# Cardiolipin Biosynthesis CL(18:1(9Z)/16:1(9Z)/22:5(7Z,10Z,13Z,16Z,19Z)/16:1(9Z)) (SMP0079142, PW080158)

Organism: Bos taurus
Category: Metabolic

## Summary
Cardiolipin (CL) is an important component of the inner mitochondrial membrane where it constitutes about 20% of the total lipid composition. It is essential for the optimal function of numerous enzymes that are involved in mitochondrial energy metabolism. (Wikipedia) Cardiolipin biosynthesis occurs mainly in the mitochondria, but there also exists an alternative synthesis route for CDP-diacylglycerol that takes place in the endoplasmic reticulum. This second route may supplement this pathway. All membrane-localized enzymes are coloured dark green in the image. First, dihydroxyacetone phosphate (or glycerone phosphate) from glycolysis is used by the cytosolic enzyme glycerol-3-phosphate dehydrogenase [NAD(+)] to synthesize sn-glycerol 3-phosphate. Second, the mitochondrial outer membrane enzyme glycerol-3-phosphate acyltransferase esterifies an acyl-group to the sn-1 position of sn-glycerol 3-phosphate to form 1-acyl-sn-glycerol 3-phosphate (lysophosphatidic acid or LPA). Third, the enzyme 1-acyl-sn-glycerol-3-phosphate acyltransferase converts LPA into phosphatidic acid (PA or 1,2-diacyl-sn-glycerol 3-phosphate) by esterifying an acyl-group to the sn-2 position of the glycerol backbone. PA is then transferred to the inner mitochondrial membrane to continue cardiolipin synthesis. Fourth, magnesium-dependent phosphatidate cytidylyltransferase catalyzes the conversion of PA into CDP-diacylglycerol. Fifth, CDP-diacylglycerol--glycerol-3-phosphate 3-phosphatidyltransferase synthesizes phosphatidylglycerophosphate (PGP). Sixth, phosphatidylglycerophosphatase and protein-tyrosine phosphatase dephosphorylates PGP to form phosphatidylglycerol (PG). Last, cardiolipin synthase catalyzes the synthesis of cardiolipin by transferring a phosphatidyl group from a second CDP-diacylglycerol to PG. It requires a divalent metal cation cofactor.

## Reactions
1. NADH + Dihydroxyacetone phosphate + Hydrogen Ion => NAD + Glycerol 3-phosphate; catalyst: Glycerol-3-phosphate dehydrogenase [NAD(+)], cytoplasmic (GPD1)
2. Oleoyl-CoA + Glycerol 3-phosphate => Coenzyme A + LPA(18:1(9Z)/0:0); catalyst: Dihydroxyacetone phosphate acyltransferase (GNPAT)
3. LPA(18:1(9Z)/0:0) + Palmitoleyl-CoA => Coenzyme A + PA(18:1(9Z)/16:1(9Z)); catalyst: 1-acyl-sn-glycerol-3-phosphate acyltransferase delta (AGPAT4)
4. Transport: PA(18:1(9Z)/16:1(9Z)) [Mitochondrial Outer Membrane] => PA(18:1(9Z)/16:1(9Z)) [Mitochondrial Inner Membrane]
5. PA(18:1(9Z)/16:1(9Z)) + Cytidine triphosphate => CDP-DG(18:1(9Z)/16:1(9Z)) + Pyrophosphate; catalyst: Phosphatidate cytidylyltransferase 2 (CDS2); EC 2.7.7.41
6. CDP-DG(18:1(9Z)/16:1(9Z)) + Glycerol 3-phosphate => Cytidine monophosphate + PGP(18:1(9Z)/16:1(9Z)); catalyst: CDP-diacylglycerol--glycerol-3-phosphate 3-phosphatidyltransferase, mitochondrial (PGS1); EC 2.7.8.5
7. PGP(18:1(9Z)/16:1(9Z)) + Water => PG(18:1(9Z)/16:1(9Z)) + Phosphate; catalyst: Protein tyrosine phosphatase, mitochondrial 1 (PTPMT1)
8. PG(18:1(9Z)/16:1(9Z)) + CDP-DG(22:5(7Z,10Z,13Z,16Z,19Z)/16:1(9Z)) => Cytidine monophosphate + CL(18:1(9Z)/16:1(9Z)/22:5(7Z,10Z,13Z,16Z,19Z)/16:1(9Z)); catalyst: CRLS1 protein (CRLS1)

## Linked pathways
Glycolysis via Dihydroxyacetone phosphate

## Proteins
Glycerol-3-phosphate dehydrogenase [NAD(+)], cytoplasmic (GPD1, Q5EA88); Phosphatidate cytidylyltransferase 2 (CDS2, A0JNC1); Dihydroxyacetone phosphate acyltransferase (GNPAT, A4IF87); CDP-diacylglycerol--glycerol-3-phosphate 3-phosphatidyltransferase, mitochondrial (PGS1, Q2KJ28); CRLS1 protein (CRLS1, A5PJS7); Protein tyrosine phosphatase, mitochondrial 1 (PTPMT1, Q2NKZ7); 1-acyl-sn-glycerol-3-phosphate acyltransferase delta (AGPAT4, Q5E9R2)

## Metabolites
CDP-DG(18:1(9Z)/16:1(9Z)); CDP-DG(22:5(7Z,10Z,13Z,16Z,19Z)/16:1(9Z)); CL(18:1(9Z)/16:1(9Z)/22:5(7Z,10Z,13Z,16Z,19Z)/16:1(9Z)); Coenzyme A; Cytidine monophosphate; Cytidine triphosphate; Dihydroxyacetone phosphate; Glycerol 3-phosphate; Hydrogen Ion; LPA(18:1(9Z)/0:0); NAD; NADH; Oleoyl-CoA; PA(18:1(9Z)/16:1(9Z)); PG(18:1(9Z)/16:1(9Z)); PGP(18:1(9Z)/16:1(9Z)); Palmitoleyl-CoA; Phosphate; Pyrophosphate; Water